UMP biosynthesis I in an organism or community that the file does not name
Subsystem of Core_model_1_0_0_alpha (Subasree514/Flux_Simulations), a genome-scale metabolic model of an organism or community that the file does not name. It holds 5 reactions.

1. ASPCARBTRANS-RXN:Aspartate carbamoyltransferase, EC 2.1.3.2
   L-ASPARTATE + CARBAMOYL-P => H+ + Pi + CARBAMYUL-L-ASPARTATE  (plastid)

2. DIHYDROOROT-RXN:Dihydroorotase, EC 3.5.2.3
   H+ + CARBAMYUL-L-ASPARTATE => DI-H-OROTATE + H2O  (plastid)

3. OROTATE-REDUCTASE-NADH-RXN
   DI-H-OROTATE + NAD => Orotate + NADH + H+  (plastid)

4. OROPRIBTRANS-RXN:Orotate phosphoribosyltransferase, EC 2.4.2.10
   PRPP + Orotate => PPi + OROTIDINE-5-PHOSPHATE  (plastid)

5. OROTPDECARB-RXN:Orotidine-5'-phosphate decarboxylase, EC 4.1.1.23
   H+ + OROTIDINE-5-PHOSPHATE => CARBON-DIOXIDE + UMP  (plastid)